Path2Models BMID000000141220: Tetracycline biosynthesis
Organism: Escherichia coli O81 (strain ED1a)
1 reaction and 4 genes.
The model assigns no subsystems; reactions are grouped by the KEGG pathway of their KEGG reaction, so a group may be only a fragment of its pathway. Arrows are two-way because the pipeline did not curate directions.

1. Acetyl-CoA:carbon-dioxide ligase (ADP-forming) (MNXR358_i), EC 6.4.1.2
   H(+) + malonyl-CoA(5-) + ADP + phosphate ⇌ acetyl-CoA(4-) + ATP + bicarbonate  (intracellular)
   Genes: ECED1_0191 or ECED1_2780 or ECED1_3906 or ECED1_3907